Vitamins and Cofactor Biosynthesis in an organism or community that the file does not name
Subsystem of SRR9220405.asm1 (Gibbons-Lab/2021_microbiome_course_data), a genome-scale metabolic model of an organism or community that the file does not name. It holds 7 reactions and 6 genes.
The model file names no subsystems; reactions are grouped by the subsystem or pathway that their identifiers have in BiGG, VMH, KEGG or MetaCyc, so a group may be only a fragment of its pathway.

1. Adenosylcobinamide-phosphate synthase, EC 6.3.1.10
   Adenosyl-cobyric acid + D-1-Aminopropan-2-ol O-phosphate + ATP => Adenosyl cobinamide phosphate + ADP + H+ + Phosphate  (cytosol)
   Genes: k141_142_9 or k141_172_382

2. Hydroxymethylpyrimidine kinase (CTP)
   4-Amino-5-hydroxymethyl-2-methylpyrimidine + CTP => 4-Amino-2-methyl-5-phosphomethylpyrimidine + CDP + H+  (cytosol)
   Genes: k141_176_34

3. Hydroxymethylpyrimidine kinase (UTP)
   4-Amino-5-hydroxymethyl-2-methylpyrimidine + UTP => 4-Amino-2-methyl-5-phosphomethylpyrimidine + H+ + UDP  (cytosol)
   Genes: k141_176_34

4. Hydroxymethylpyrimidine kinase (GTP)
   4-Amino-5-hydroxymethyl-2-methylpyrimidine + GTP => 4-Amino-2-methyl-5-phosphomethylpyrimidine + GDP + H+  (cytosol)
   Genes: k141_176_34

5. 5,10-methylenetetrahydrofolate reductase (FADH2), EC 1.7.99.5
   FADH2 + H+ + 5,10-Methylenetetrahydrofolate => 5-Methyltetrahydrofolate + FAD  (cytosol)
   Genes: k141_59_8

6. Phosphopantothenate-cysteine ligase, EC 6.3.2.5
   D-4'-Phosphopantothenate + CTP + L-Cysteine => N-((R)-4-Phosphopantothenoyl)-L-cysteine + CDP + H+ + Phosphate  (cytosol)
   Genes: k141_105_18

7. Protoporphyrinogen oxidase (anaerobic, menaquinone)
   3 Menaquinone 8 + Protoporphyrinogen IX => 3 Menaquinol 8 + Protoporphyrin  (cytosol)
   Genes: k141_127_1